Lactobacillus crispatus strain PSS7772C (Tjmoutinho/Lactobacillus): Glycerophospholipid metabolism
Organism: Lactobacillus crispatus
8 reactions and 8 genes.
The model file names no subsystems; reactions are grouped by the subsystem or pathway that their identifiers have in BiGG, VMH, KEGG or MetaCyc, so a group may be only a fragment of its pathway.

- H2O + Glycerophosphocholine => H+ + Glycerol-3-phosphate + Choline in the cytosol. sn-Glycero-3-phosphocholine glycerophosphohydrolase (EC 3.1.4.2, 3.1.4.46), encoded by 47770__SBML_DOT$SBML_DOT__peg_._1288 or 47770__SBML_DOT$SBML_DOT__peg_._1517 or 47770__SBML_DOT$SBML_DOT__peg_._1898.
- NADP + Glycerol-3-phosphate <=> NADPH + H+ + Glycerone-phosphate in the cytosol. sn-Glycerol-3-phosphate:NADP+ 2-oxidoreductase (EC 1.1.1.94), encoded by 47770__SBML_DOT$SBML_DOT__peg_._969 or 47770__SBML_DOT$SBML_DOT__peg_._969.
- NAD + Glycerol-3-phosphate <=> NADH + H+ + Glycerone-phosphate in the cytosol. sn-Glycerol-3-phosphate:NAD+ 2-oxidoreductase (EC 1.1.1.8, 1.1.1.94), encoded by 47770__SBML_DOT$SBML_DOT__peg_._969 or 47770__SBML_DOT$SBML_DOT__peg_._969.
- H2O + Glycerophosphoethanolamine <=> H+ + Glycerol-3-phosphate + Aminoethanol in the cytosol. sn-Glycero-3-phosphoethanolamine glycerophosphohydrolase (EC 3.1.4.2, 3.1.4.46), encoded by 47770__SBML_DOT$SBML_DOT__peg_._1288 or 47770__SBML_DOT$SBML_DOT__peg_._1517 or 47770__SBML_DOT$SBML_DOT__peg_._1898.
- CTP + Glycerol-3-phosphate <=> PPi + CDPglycerol in the cytosol. CTP:sn-glycerol-3-phosphate cytidylyltransferase (EC 2.7.7.39), encoded by 47770__SBML_DOT$SBML_DOT__peg_._1884.
- Aminoethanol <=> NH3 + Acetaldehyde in the cytosol. ethanolamine ammonia-lyase (acetaldehyde-forming) (EC 4.3.1.7), encoded by 47770__SBML_DOT$SBML_DOT__peg_._2368.
- ATP + Choline <=> ADP + H+ + Phosphocholine in the cytosol. ATP:choline phosphotransferase (EC 2.7.1.32), encoded by 47770__SBML_DOT$SBML_DOT__peg_._1057.
- CTP + Phosphoethanolamine <=> PPi + CDPethanolamine in the cytosol. CTP:ethanolamine-phosphate cytidylyltransferase (EC 2.7.7.14), encoded by 47770__SBML_DOT$SBML_DOT__peg_._2179.